Streptomycin biosynthesis in Ruminococcus sp. YE71
Subsystem of 244362.0 (lanl/friendlyNets), a genome-scale metabolic model of Ruminococcus sp. YE71. It holds 4 reactions and 10 genes.
The model file names no subsystems; reactions are grouped by the subsystem or pathway that their identifiers have in BiGG, VMH, KEGG or MetaCyc, so a group may be only a fragment of its pathway.

1. dTTP:alpha-D-glucose-1-phosphate thymidylyltransferase (rxn01675_c0), EC 2.7.7.24
   Glucose-1-phosphate + TTP => PPi + dTDPglucose  (cytosol)
   Genes: SFW50545.1 or SFW11059.1 or SFW49953.1

2. dTDPglucose 4,6-hydro-lyase (rxn01997_c0), EC 4.2.1.46
   dTDPglucose => H2O + dTDP-4-oxo-6-deoxy-D-glucose  (cytosol)
   Genes: SFW50549.1 or SFW49967.1

3. dTDP-4-dehydro-6-deoxy-D-glucose 3,5-epimerase (rxn02000_c0), EC 5.1.3.13
   dTDP-4-oxo-6-deoxy-D-glucose <=> dTDP-4-oxo-L-rhamnose  (cytosol)
   Genes: SFW50562.1 or SFW49961.1 or SFW42855.1

4. dTDP-6-deoxy-L-mannose:NADP+ 4-oxidoreductase (rxn02003_c0), EC 1.1.1.133
   dTDP-rhamnose + NADP <=> NADPH + H+ + dTDP-4-oxo-L-rhamnose  (cytosol)
   Genes: SFW49975.1 or SFW50556.1